One subsystem of AGORA2 Staphylococcus aureus M0602, a genome-scale metabolic model of Staphylococcus aureus M0602, version 2.01: 11 reactions and 3 genes.

reaction | equation | compartment | EC | gene rule | PMID
Cobinamide adenyltransferase | ATP + Cobinamide + proton <=> Adenosyl cobinamide + triphosphate(5-) | cytosol | 2.5.1.17 | - | -
Adenosyl cobinamide kinase | Adenosyl cobinamide + ATP => Adenosyl cobinamide phosphate + ADP + proton | cytosol | 2.7.1.156 | - | -
Adenosyl cobinamide phosphate guanyltransferase | Adenosyl cobinamide phosphate + GTP + proton => Adenosine-GDP-cobinamide + Diphosphate | cytosol | 2.7.1.156 | - | -
Adenosylcobalamin 5-phosphate synthase | Adenosine-GDP-cobinamide + N1-(alpha-D-ribosyl)-5,6-dimethylbenzimidazole => Adenosylcobalamin + GMP + proton | cytosol | 3.1.3.73 | - | -
cob(I)alamin adenosyltransferase | ATP + Cob(I)alamin + proton <=> Adenosylcobalamin + triphosphate(5-) | cytosol | 2.5.1.17 | - | -
Oxygen Independent coproporphyrinogen-III oxidase | 2 S-Adenosyl-L-methionine + Coproporphyrinogen III => 2 Carbon dioxide + 2 5-Deoxyadenosine + 2 L-methionine + Protoporphyrinogen IX | cytosol | 1.3.99.22 | - | -
alpha-ribazole 5-phosphate phosphatase | N1-(5-Phospho-alpha-D-ribosyl)-5,6-dimethylbenzimidazole + Water => hydrogenphosphate + N1-(alpha-D-ribosyl)-5,6-dimethylbenzimidazole | cytosol | 3.1.3.- | - | -
S adenosyl L methionine uroporphyrinogen III C methyltransferase | S-Adenosyl-L-methionine + Uroporphyrinogen III <=> S-Adenosyl-L-homocysteine + proton + Precorrin 1 | cytosol | - | U31_RS13895 | -
S adenosyl L methionine precorrin 1 C methyltransferase | S-Adenosyl-L-methionine + Precorrin 1 <=> S-Adenosyl-L-homocysteine + dihydrosirohydrochlorin | cytosol | - | U31_RS13895 | -
sirohydrochlorin dehydrogenase (NAD) | dihydrosirohydrochlorin + Nicotinamide adenine dinucleotide => proton + Nicotinamide adenine dinucleotide - reduced + sirohydrochlorin | cytosol | 1.3.1.76, 2.1.1.107 | 1158689.3.1953_2.peg or 1158689.3.2167_1.peg | -
sirohydrochlorin ferrochelatase | Fe2+ + sirohydrochlorin => 3 proton + Siroheme | cytosol | 2.1.1.107, 1.3.1.76, 4.99.1.4 | - | -

Subsystem: Vitamin B12 metabolism